Pathway: Nucleotide excision repair - Vibrio vulnificus CMCP6
KEGG pathway vvu03420
Organism: Vibrio vulnificus CMCP6 (Prokaryotes > Bacteria > other Gammaproteobacteria > Vibrio)
Derived from the reference map by orthology, which does not show that the pathway is active here.
Class: Genetic Information Processing > Replication and repair

Genes
- mfd (VV1_2078): transcription-repair coupling factor [K03723; EC 5.6.2.4]
- uvrA (VV1_1427): excinuclease ABC, A subunit [K03701]
- uvrB (VV1_3092): excinuclease ABC, B subunit [K03702]
- uvrC (VV1_3053): excinuclease ABC, C subunit [K03703]
- uvrD (VV1_0949): DNA helicase II [K03657; EC 5.6.2.4]
- VV1_0901: DNA polymerase I [K02335; EC 2.7.7.7]
- ligA (VV1_0206): DNA ligase, NAD-dependent [K01972; EC 6.5.1.2]
